L-tryptophan degradation II (via pyruvate) in an organism or community that the file does not name
Subsystem of CFT073 (PaulineGHG/aucomana), a genome-scale metabolic model of an organism or community that the file does not name. It holds 3 reactions and 1 gene.

1. Tryptophanase
   L-tryptophan <=> indole + 2-aminoprop-2-enoate  (cytosol)
   Genes: c4631

2. RXN-15124
   2-aminoprop-2-enoate => 2-iminopropanoate  (cytosol)

3. RXN-15127
   2-iminopropanoate + H2O => pyruvate + ammonium  (cytosol)